(S)-propane-1,2-diol degradation in an organism or community that the file does not name
Subsystem of CH (cumbof/muODE), a genome-scale metabolic model of an organism or community that the file does not name. It holds 23 reactions and 6 genes.

- ATP + Acetate <=> ADP + Acetylphosphate in the cytosol. ATP:acetate phosphotransferase (EC 2.7.2.1), encoded by CP036523_1_813. KEGG R00315; MetaNetX MNXR95269.
- NAD + Ethanol <=> H+ + NADH + Acetaldehyde in the cytosol. Ethanol:NAD+ oxidoreductase (EC 1.1.1.1), encoded by CP036523_1_2134 or CP036523_1_370. KEGG R00754; MetaNetX MNXR95725.
- Phosphate + Propionyl-CoA <=> CoA + Propionyl phosphate in the cytosol. propanoyl-CoA:phosphate propanoyltransferase (EC 2.3.1.222), encoded by CP036523_1_698. KEGG R00921; MetaNetX MNXR102416.
- ATP + Propionate <=> ADP + Propionyl phosphate in the cytosol. ATP:propanoate phosphotransferase (EC 2.7.2.15, 2.7.2.1), encoded by CP036523_1_813. KEGG R01353; MetaNetX MNXR106946.
- NAD + Glycerol <=> H+ + NADH + D-Glyceraldehyde in the cytosol. Glycerol:NAD+ oxidoreductase (EC 1.1.1.1), encoded by CP036523_1_2134 or CP036523_1_370. KEGG R01036; MetaNetX MNXR95709.
- ATP + Butyrate <=> ADP + Butanoylphosphate in the cytosol. ATP:butanoate 1-phosphotransferase (EC 2.7.2.7, 2.7.2.1, 2.7.2.15, 2.7.2.14), encoded by CP036523_1_1686 or CP036523_1_240. KEGG R01688; MetaNetX MNXR107122.
- NAD + Retinol <=> H+ + NADH + Retinal in the cytosol. Retinol:NAD+ oxidoreductase (EC 1.1.1.1), encoded by CP036523_1_2134 or CP036523_1_370. KEGG R02124; MetaNetX MNXR103439.
- NADH + Mevaldate => NAD + Mevalonic acid in the cytosol. (R)-Mevalonate:NAD+ oxidoreductase (EC 1.1.1.1), encoded by CP036523_1_2134 or CP036523_1_370. KEGG R02246; MetaNetX MNXR107403.
- H+ + NADH + Propanal <=> NAD + Optal in the cytosol. Propane-1,3-diol:NAD+ 1-oxidoreductase (EC 1.1.1.1), encoded by CP036523_1_2134 or CP036523_1_370. KEGG R02377; MetaNetX MNXR95727.
- NAD + 2-phenylethanol <=> H+ + NADH + alpha-Tolualdehyde in the cytosol. Phenylethylalcohol:NAD+ oxidoreductase (EC 1.1.1.1), encoded by CP036523_1_2134 or CP036523_1_370. KEGG R02611; MetaNetX MNXR95722.
- H+ + ATP + Isobutyrate <=> ADP + 2-Methylpropionyl phosphate in the cytosol. ATP:branched-chain-fatty-acid 1-phosphotransferase (EC 2.7.2.7, 2.7.2.1, 2.7.2.15, 2.7.2.14), encoded by CP036523_1_1686 or CP036523_1_240. KEGG R04002; MetaNetX MNXR108581.
- NAD + Tyrosol <=> H+ + NADH + 4-Hydroxyphenylacetaldehyde in the cytosol. 4-Hydroxyphenylethanol:NAD+ oxidoreductase (EC 1.1.1.1), encoded by CP036523_1_2134 or CP036523_1_370. KEGG R04304; MetaNetX MNXR108795.
- NAD + 5beta-Cholestane-3alpha,7alpha,26-triol <=> H+ + NADH + 3alpha,7alpha-Dihydroxy-5beta-cholestan-26-al in the cytosol. rxn03282 (EC 1.1.1.1), encoded by CP036523_1_2134 or CP036523_1_370. KEGG R04805; MetaNetX MNXR109129.
- NAD + 3,4-Dihydroxyphenylethyleneglycol <=> H+ + NADH + 3,4-Dihydroxymandelaldehyde in the cytosol. 3,4-Dihydroxyphenylethyleneglycol:NAD+ oxidoreductase (EC 1.1.1.1), encoded by CP036523_1_2134 or CP036523_1_370. KEGG R04880; MetaNetX MNXR94833.
- NAD + Isoamyl alcohol <=> H+ + NADH + 3-Methylbutanal in the cytosol. 3-Methylbutanol:NAD(P) oxidoreductase (EC 1.1.1.1), encoded by CP036523_1_2134 or CP036523_1_370. MetaNetX MNXR95720.
- NAD + 1-Naphthalenemethanol <=> H+ + NADH + 1-Naphthaldehyde in the cytosol. 1-hydroxymethylnaphthalene:NAD+ oxidoreductase (EC 1.1.1.1), encoded by CP036523_1_2134 or CP036523_1_370. KEGG R06917; MetaNetX MNXR110642.
- NAD + (2-Naphthyl)methanol <=> H+ + NADH + 2-Naphthaldehyde in the cytosol. (2-naphthyl)methanol:NAD+ oxidoreductase (EC 1.1.1.1), encoded by CP036523_1_2134 or CP036523_1_370. KEGG R06927; MetaNetX MNXR110652.
- H+ + NADH + Chloral hydrate => H2O + NAD + Trichloroethanol in the cytosol. Trichloroethanol:NAD+ oxidoreductase (EC 1.1.1.1), encoded by CP036523_1_2134 or CP036523_1_370. KEGG R07105; MetaNetX MNXR110813.
- H+ + NADH + Aldophosphamide <=> NAD + Alcophosphamide in the cytosol. alcophosphamide:NAD+ oxidoreductase (EC 1.1.1.1), encoded by CP036523_1_2134 or CP036523_1_370. KEGG R08281; MetaNetX MNXR111836.
- NAD + 2-Phenyl-1,3-propanediol monocarbamate <=> H+ + NADH + 3-Carbamoyl-2-phenylpropionaldehyde in the cytosol. 2-phenyl-1,3-propanediol monocarbamate:NAD+ oxidoreductase (EC 1.1.1.1), encoded by CP036523_1_2134 or CP036523_1_370. KEGG R08306; MetaNetX MNXR111858.
- NAD + 4-Hydroxy-5-phenyltetrahydro-1,3-oxazin-2-one <=> H+ + NADH + 5-Phenyl-1,3-oxazinane-2,4-dione in the cytosol. 4-hydroxy-5-phenyltetrahydro-1,3-oxazin-2-one:NAD+ oxidoreductase (EC 1.1.1.1), encoded by CP036523_1_2134 or CP036523_1_370. KEGG R08310; MetaNetX MNXR111862.
- NAD + trans-3-Chloro-2-propene-1-ol <=> H+ + NADH + 3-Chloroallyl aldehyde in the cytosol. trans-3-Chloro-2-propene-1-ol:NAD+ oxidoreductase (EC 1.1.1.1), encoded by CP036523_1_2134 or CP036523_1_370. KEGG R05233; MetaNetX MNXR109409.
- NAD + cis-3-Chloro-2-propene-1-ol <=> H+ + NADH + cis-3-Chloroallyl aldehyde in the cytosol. cis-3-Chloro-2-propene-1-ol:NAD+ oxidoreductase (EC 1.1.1.1), encoded by CP036523_1_2134 or CP036523_1_370. KEGG R05234; MetaNetX MNXR109410.

Genes: CP036523_1_813, CP036523_1_2134, CP036523_1_370, CP036523_1_698, CP036523_1_1686, CP036523_1_240